A KEGG organism pathway
Organism: Klebsiella sp. LTGPAF-6F (Prokaryotes > Bacteria > Enterobacteria > Klebsiella)
The steps and any description are KEGG's general ones. This genome's genes are matched to them by orthology.

## Genes
  BJF97_07345: molecular chaperone HtpG [K04079]
  BJF97_08670: tRNA-Met [K14230]
  BJF97_08690: tRNA-Met [K14230]
  BJF97_23595: tRNA-Met [K14230]
  BJF97_23600: tRNA-Met [K14230]
  BJF97_23605: tRNA-Met [K14230]
  BJF97_25360: tRNA-Met [K14230]
  BJF97_25850: tRNA-Met [K14230]
  BJF97_04750: molecular chaperone DnaK [K04043]
  BJF97_03070: chaperonin GroL [K04077; EC 5.6.1.7]
  BJF97_17340: transporter [K07232; EC 4.3.2.7]

This pathway is Integrated stress response (ISR) signaling pathway - Klebsiella sp. LTGPAF-6F.
KEGG pathway kll04156
Class: Cellular Processes > Cell growth and death
